2026092.4 (emmamglass/Gardnerella_Pangenome): Valine, leucine and isoleucine degradation
Organism: Bifidobacteriaceae bacterium GH005
4 reactions and 3 genes.
The model file names no subsystems; reactions are grouped by the subsystem or pathway that their identifiers have in BiGG, VMH, KEGG or MetaCyc, so a group may be only a fragment of its pathway.
Identifiers like gva:HMPREF0424_1199 are KEGG genes, often of other species, which seem to stand in for this genome's matching genes.

1. Propionyl-Coa Carboxylase, EC 6.4.1.3
   Propionyl-CoA + ATP + H2CO3 => D-methylmalonyl-CoA + ADP + Phosphate + H+  (cytosol)
   Genes: gva:HMPREF0424_1199 or gvh:HMPREF9231_0304

2. Valine Transaminase, EC 2.6.1.42, 2.6.1.6
   2-Oxoglutarate + L-Valine <=> L-Glutamate + 3-Methyl-2-oxobutanoate  (cytosol)
   Genes: gva:HMPREF0424_0858

3. Isoleucine Transaminase, EC 2.6.1.42
   2-Oxoglutarate + L-Isoleucine <=> 3MOP + L-Glutamate  (cytosol)
   Genes: gva:HMPREF0424_0858

4. BRANCHED-CHAINAMINOTRANSFERLEU-RXN, EC 2.6.1.42, 2.6.1.6, 2.6.1.67
   2-Oxoglutarate + L-Leucine <=> 4MOP + L-Glutamate  (cytosol)
   Genes: gva:HMPREF0424_0858